AGORA2 Pseudomonas putida S16: Tyrosine metabolism
Organism: Pseudomonas putida S16
7 reactions and 19 genes.
Reactions are grouped by the subsystem they have in other AGORA2 strains.

reaction | equation | compartment | EC | gene rule | PMID
L_AROND: Arogenate dehydrogenase (NAD+) | L-Arogenate + NAD+ <-> CO2 + NADH + L-tyrosine | cytoplasm | 1.3.1.43 | 1042876.5.1424_23.peg | -
TYRTA: Tyrosine Transaminase | 2-Oxoglutarate + L-tyrosine <-> 3-(4-hydroxyphenyl)pyruvate + L-glutamate | cytoplasm | 2.6.1.1, 2.6.1.5, 2.6.1.57, 2.6.1.9 | 1042876.5.1007_20.peg or 1042876.5.1526_21.peg or 1042876.5.1612_21.peg or 1042876.5.2220_21.peg or 1042876.5.3113_21.peg or 1042876.5.3161_16.peg or 1042876.5.3268_21.peg or 1042876.5.3298_21.peg or 1042876.5.3677_21.peg or 1042876.5.4221_21.peg or 1042876.5.4614_21.peg or 1042876.5.492_21.peg or 1042876.5.5215_21.peg or 1042876.5.5282_21.peg or 1042876.5.932_21.peg | -
34HPPOR: 4-Hydroxyphenylpyruvate:Oxygen Oxidoreductase | 3-(4-hydroxyphenyl)pyruvate + O2 -> CO2 + homogentisate | cytoplasm | 1.13.11.27 | PPS_RS15035 or PPS_RS10855 | -
IOR3: indolepyruvate ferredoxin oxidoreductase (hydroxyphenylpyvurate) | 3-(4-hydroxyphenyl)pyruvate + CoA + Oxidized ferredoxin + H+ <-> CO2 + Reduced ferredoxin + 4-Hydroxyphenylacetyl-CoA | cytoplasm | 1.2.7.8 | - | -
PACCOAL2r: phenylacetate-CoA ligase (hydroxyphenylacetate) | 4-hydroxyphenylacetate + ATP + CoA <-> AMP + 4-Hydroxyphenylacetyl-CoA + Diphosphate | cytoplasm | 6.2.1.- | - | -
PPND: prephenate dehydrogenase | NAD+ + Prephenate -> 3-(4-hydroxyphenyl)pyruvate + CO2 + NADH | cytoplasm | 1.3.1.12 | 1042876.5.1424_23.peg | -
PPND2: PrephenateNADP+ oxidoreductase(decarboxylating) | NADP+ + Prephenate -> 3-(4-hydroxyphenyl)pyruvate + CO2 + NADPH | cytoplasm | 1.3.1.13 | PPS_RS07250 | -